Glycerophospholipid metabolism in an organism or community that the file does not name
Subsystem of MegaModel for ASV00177;seqs=186095;samples=840 from 1 members (ModelSEED/MicrobiomeNotebooks), a genome-scale metabolic model of an organism or community that the file does not name. It holds 133 reactions and 16 genes.
The model file names no subsystems; reactions are grouped by the subsystem or pathway that their identifiers have in BiGG, VMH, KEGG or MetaCyc, so a group may be only a fragment of its pathway.

- 1-tetradecanoyl-sn-glycerol 3-phosphate + Myristoyl-ACP (n-C14:0ACP) -> acyl carrier protein + 1,2-ditetradecanoyl-sn-glycerol 3-phosphate in the cytosol. 1-tetradecanoyl-sn-glycerol 3-phosphate O-acyltransferase (n-C14:0) (EC 2.3.1.51), encoded by ADH68_RS03270.
- 2-methylbutanoyl-CoA(4-) + acyl carrier protein <-> 2-methylbutanoyl-ACP,2-methylbutyryl-ACP + Coenzyme A in the cytosol. 2-methylbutanoyl-CoA[acyl-carrier-protein] transferase (EC 2.3.1.180), encoded by ADH68_RS10695.
- 14-methyl-hexa-decanoyl-ACP + Coenzyme A <-> acyl carrier protein + fa12coa,Anteiso-C17:0 CoA Anteisoheptadecanoyl-CoA in the cytosol. 14-methyl-hexa-decanoyl-ACP[acyl-carrier-protein] transferase (EC 2.3.1.180), encoded by ADH68_RS10695.
- 12-methyl-tetra-decanoyl-ACP + Coenzyme A <-> acyl carrier protein + fa4coa,Anteiso-C15:0 CoA Anteisopentadecanoyl-CoA in the cytosol. 12-methyl-tetra-decanoyl-ACP[acyl-carrier-protein] transferase (EC 2.3.1.180), encoded by ADH68_RS10695.
- isobutyryl-CoA(4-) + acyl carrier protein <-> 2-methylpropionyl-ACP,isobutyryl-ACP + Coenzyme A in the cytosol. 2-methylpropionyl-CoA[acyl-carrier-protein] transferase (EC 2.3.1.180), encoded by ADH68_RS10695.
- 14-methyl-pentadecanoyl-ACP + Coenzyme A <-> acyl carrier protein + fa6coa,Iso-C16:0 CoA Isohexadecanoyl-CoA in the cytosol. 14-methyl-pentadecanoyl-ACP[acyl-carrier-protein] transferase (EC 2.3.1.180), encoded by ADH68_RS10695.
- 15-methyl-hexa-decanoyl-ACP + Coenzyme A <-> acyl carrier protein + fa11coa, Iso-C17:0 CoA Isoheptadecanoyl-CoA in the cytosol. 15-methyl-hexa-decanoyl-ACP[acyl-carrier-protein] transferase (EC 2.3.1.180), encoded by ADH68_RS10695.
- 13-methyl-tetra-decanoyl-ACP + Coenzyme A <-> acyl carrier protein + fa3coa,Iso-C15:0 CoA Isopentadecanoyl-CoA in the cytosol. 13-methyl-tetra-decanoyl-ACP[acyl-carrier-protein] transferase (EC 2.3.1.180), encoded by ADH68_RS10695.
- 12-methyl-tridecanoyl-ACP + Coenzyme A <-> acyl carrier protein + fa1coa,Iso-C14:0 CoA Isotetradecanoyl-CoA in the cytosol. 12-methyl-tridecanoyl-ACP[acyl-carrier-protein] transferase (EC 2.3.1.180), encoded by ADH68_RS10695.
- Isovaleryl-CoA + acyl carrier protein <-> 3-methylbutanoyl-ACP,isovaleryl-ACP + Coenzyme A in the cytosol. 3-methylbutanoyl-CoA[acyl-carrier-protein] transferase (EC 2.3.1.180), encoded by ADH68_RS10695.
- Coenzyme A + Palmitoyl-ACP (n-C16:0ACP) <-> acyl carrier protein + Palmitoyl-CoA (n-C16:0CoA) in the cytosol. hexadecanoyl-ACP[acyl-carrier-protein] transferase (EC 2.3.1.180), encoded by ADH68_RS10695.
- Coenzyme A + Octadecanoyl-ACP (n-C18:0ACP) <-> acyl carrier protein + Stearoyl-CoA (n-C18:0CoA) in the cytosol. stearyl-ACP[acyl-carrier-protein] transferase (EC 2.3.1.180), encoded by ADH68_RS10695.
- Coenzyme A + Myristoyl-ACP (n-C14:0ACP) <-> acyl carrier protein + Tetradecanoyl-CoA (n-C14:0CoA) in the cytosol. tetradecanoyl-ACP[acyl-carrier-protein] transferase (EC 2.3.1.180), encoded by ADH68_RS10695.
- 1-tetradecanoyl-sn-glycerol 3-phosphate + Tetradecanoyl-CoA (n-C14:0CoA) -> 1,2-ditetradecanoyl-sn-glycerol 3-phosphate + Coenzyme A in the cytosol. myristoyl-1-acylglycerol-3-phosphate O-acyltransferase (EC 2.3.1.51), encoded by ADH68_RS03270.
- CTP + proton + 1,2-ditetradecanoyl-sn-glycerol 3-phosphate -> CDP-1,2-ditetradecanoylglycerol + Diphosphate in the cytosol. CDP-diacylglycerol synthetase (n-C14:0) (EC 2.7.7.41), encoded by ADH68_RS08365.
- CDP-1,2-ditetradecanoylglycerol + L-serine -> CMP + proton + phosphatidylserine (ditetradecanoyl, n-C14:0) in the cytosol. Phosphatidylserine syntase (n-C14:0) (EC 2.7.8.8), encoded by ADH68_RS04985.
- phosphatidylserine (ditetradecanoyl, n-C14:0) + proton -> phosphatidylethanolamine (ditetradecanoyl, n-C14:0) + Carbon dioxide in the cytosol. Phosphatidylserine decarboxylase (n-C14:0) (EC 4.1.1.65), encoded by ADH68_RS04980.
- 1-octadecanoyl-sn-glycerol 3-phosphate + Stearoyl-CoA (n-C18:0CoA) -> 1,2-dioctadecanoyl-sn-glycerol 3-phosphate + Coenzyme A in the cytosol. stearoyl-1-acylglycerol-3-phosphate O-acyltransferase (EC 2.3.1.51), encoded by ADH68_RS03270.
- CTP + proton + 1,2-dioctadecanoyl-sn-glycerol 3-phosphate -> CDP-1,2-dioctadecanoylglycerol + Diphosphate in the cytosol. CDP-diacylglycerol synthetase (n-C18:0) (EC 2.7.7.41), encoded by ADH68_RS08365.
- CDP-1,2-dioctadecanoylglycerol + Glycerol 3-phosphate -> CMP + proton + Phosphatidylglycerophosphate (dioctadecanoyl, n-C18:0) in the cytosol. Phosphatidylglycerol synthase (n-C18:0) (EC 2.7.8.5), no gene assigned.
- Phosphatidylglycerophosphate (dioctadecanoyl, n-C18:0) + Water -> Phosphatidylglycerol (dioctadecanoyl, n-C18:0) + hydrogenphosphate in the cytosol. phosphatidylglycerol phosphate phosphatase (n-C18:0) (EC 3.1.3.27), no gene assigned.
- 2 Phosphatidylglycerol (dioctadecanoyl, n-C18:0) <-> cardiolipin (tetraoctadecanoyl, n-C18:0) + Glycerol in the cytosol. stearoyl-cardiolipin synthase (EC 2.7.8.-), encoded by ADH68_RS07580.
- 2 Phosphatidylglycerol (ditetradecanoyl, n-C14:0) <-> cardiolipin (tetratetradecanoyl, n-C14:0) + Glycerol in the cytosol. myristoyl-cardiolipin synthase (EC 2.7.8.-), encoded by ADH68_RS07580.
- 2 Phosphatidylglycerol (dihexadecanoyl, n-C16:0) <-> cardiolipin (tetrahexadecanoyl, n-C16:0) + Glycerol in the cytosol. palmitoyl-cardiolipin synthase (EC 2.7.8.-), encoded by ADH68_RS07580.
- 2 Phosphatidylglycerol (12-methyl-tetradecanoyl, anteiso-C15) <-> cardiolipin (12-methyl-tetradecanoyl, anteiso-C15) + Glycerol in the cytosol. anteisopentadecanoyl-cardiolipin synthase (EC 2.7.8.-), encoded by ADH68_RS07580.
- 2 Phosphatidylglycerol (14-methyl-hexadecanoyl, anteiso-C17) <-> cardiolipin (14-methyl-hexadecanoyl, anteiso-C17) + Glycerol in the cytosol. anteisoheptadecanoyl-cardiolipin synthase (EC 2.7.8.-), encoded by ADH68_RS07580.
- 2 Phosphatidylglycerol (12-methyltridecanoyl, iso-C14) <-> cardiolipin (12-methyl-tridecanoyl, iso-C14) + Glycerol in the cytosol. isotetradecanoyl-cardiolipin synthase (EC 2.7.8.-), encoded by ADH68_RS07580.
- 2 Phosphatidylglycerol (13-methyltetradecanoyl, iso-C15) <-> cardiolipin (13-methyl-tetradecanoyl, iso-C15) + Glycerol in the cytosol. isopentadecanoyl-cardiolipin synthase (EC 2.7.8.-), encoded by ADH68_RS07580.
- 2 Phosphatidylglycerol (14-methylpentadecanoyl, iso-C16) <-> cardiolipin (14-methyl-pentadecanoyl, iso-C16) + Glycerol in the cytosol. isohexadecanoyl-cardiolipin synthase (EC 2.7.8.-), encoded by ADH68_RS07580.
- 2 Phosphatidylglycerol (15-methyl-hexadecanoyl, iso-C17) <-> cardiolipin (15-methyl-hexadecanoyl, iso-C17) + Glycerol in the cytosol. isoheptadecanoyl-cardiolipin synthase (EC 2.7.8.-), encoded by ADH68_RS07580.
- CDP-1,2-dioctadecanoylglycerol + L-serine -> CMP + proton + phosphatidylserine (dioctadecanoyl, n-C18:0) in the cytosol. Phosphatidylserine syntase (n-C18:0) (EC 2.7.8.8), encoded by ADH68_RS04985.
- phosphatidylserine (dioctadecanoyl, n-C18:0) + proton -> phosphatidylethanolamine (dioctadecanoyl, n-C18:0) + Carbon dioxide in the cytosol. Phosphatidylserine decarboxylase (n-C18:0) (EC 4.1.1.65), encoded by ADH68_RS04980.
- 1-hexadecanoyl-sn-glycerol 3-phosphate + Palmitoyl-CoA (n-C16:0CoA) -> 1,2-dihexadecanoyl-sn-glycerol 3-phosphate + Coenzyme A in the cytosol. palmitoyl-1-acylglycerol-3-phosphate O-acyltransferase (EC 2.3.1.51), encoded by ADH68_RS03270.
- CTP + proton + 1,2-dihexadecanoyl-sn-glycerol 3-phosphate -> CDP-1,2-dihexadecanoylglycerol + Diphosphate in the cytosol. CDP-diacylglycerol synthetase (n-C16:0) (EC 2.7.7.41), encoded by ADH68_RS08365.
- CDP-1,2-dihexadecanoylglycerol + L-serine -> CMP + proton + phosphatidylserine (dihexadecanoyl, n-C16:0) in the cytosol. Phosphatidylserine syntase (n-C16:0) (EC 2.7.8.8), encoded by ADH68_RS04985.
- phosphatidylserine (dihexadecanoyl, n-C16:0) + proton -> phosphatidylethanolamine (dihexadecanoyl, n-C16:0) + Carbon dioxide in the cytosol. Phosphatidylserine decarboxylase (n-C16:0) (EC 4.1.1.65), encoded by ADH68_RS04980.
- 1-isotetradecanoyl-sn-glycerol 3-phosphate (12-methyl-tridecanoyl, iso-C14) + fa1coa,Iso-C14:0 CoA Isotetradecanoyl-CoA -> 1,2-diisotetradecanoyl-sn-glycerol 3-phosphate (12-methyl-tridecanoyl, iso-C14) + Coenzyme A + proton in the cytosol. isotetradecanoyl-1-acylglycerol-3-phosphate O-acyltransferase (EC 2.3.1.51), encoded by ADH68_RS03270.
- CTP + proton + 1,2-diisotetradecanoyl-sn-glycerol 3-phosphate (12-methyl-tridecanoyl, iso-C14) -> CDP-1,2-diisotetradecanoylglycerol (12-methyl-tridecanoyl, iso-C14) + Diphosphate in the cytosol. isotetradecanoyl-phosphatidate cytidylyltransferase (EC 2.7.7.41), encoded by ADH68_RS08365.
- CDP-1,2-diisotetradecanoylglycerol (12-methyl-tridecanoyl, iso-C14) + L-serine -> CMP + proton + Phosphatidylserine (12-methyl-tridecanoyl, iso-C14) in the cytosol. isotetradecanoyl-CDPdiacylglycerol-serine O-phosphatidyltransferase (EC 2.7.8.8), encoded by ADH68_RS04985.
- Phosphatidylserine (12-methyl-tridecanoyl, iso-C14) + proton -> Phosphatidylethanolamine (12-methyl-tridecanoyl, iso-C14) + Carbon dioxide in the cytosol. isotetradecanoyl-phosphatidylserine decarboxylase (EC 4.1.1.65), encoded by ADH68_RS04980.
- 1-isopentadecanoyl-sn-glycerol 3-phosphate (13-methyl-tetradecanoyl, iso-C15) + fa3coa,Iso-C15:0 CoA Isopentadecanoyl-CoA -> 1,2-diisopentadecanoyl-sn-glycerol 3-phosphate (13-methyl-tetradecanoyl, iso-C15) + Coenzyme A + proton in the cytosol. isopentadecanoyl-1-acylglycerol-3-phosphate O-acyltransferase (EC 2.3.1.51), encoded by ADH68_RS03270.
- CTP + proton + 1,2-diisopentadecanoyl-sn-glycerol 3-phosphate (13-methyl-tetradecanoyl, iso-C15) -> CDP-1,2-diisopentadecanoylglycerol (13-methyl-tetradecanoyl, iso-C15) + Diphosphate in the cytosol. isopentadecanoyl-phosphatidate cytidylyltransferase (EC 2.7.7.41), encoded by ADH68_RS08365.
- CDP-1,2-diisopentadecanoylglycerol (13-methyl-tetradecanoyl, iso-C15) + L-serine -> CMP + proton + Phosphatidylserine (13-methyl-tetradecanoyl, iso-C15) in the cytosol. isopentadecanoyl-CDPdiacylglycerol-serine O-phosphatidyltransferase (EC 2.7.8.8), encoded by ADH68_RS04985.
- Phosphatidylserine (13-methyl-tetradecanoyl, iso-C15) + proton -> Phosphatidylethanolamine (13-methyl-tetradecanoyl, iso-C15) + Carbon dioxide in the cytosol. isopentadecanoyl-phosphatidylserine decarboxylase (EC 4.1.1.65), encoded by ADH68_RS04980.
- 1-isoheptadecanoyl-sn-glycerol 3-phosphate (15-methyl-hexadecanoyl, iso-C17) + fa11coa, Iso-C17:0 CoA Isoheptadecanoyl-CoA -> 1,2-diisoheptadecanoyl-sn-glycerol 3-phosphate (15-methyl-hexadecanoyl, iso-C17) + Coenzyme A in the cytosol. isoheptadecanoyl-1-acylglycerol-3-phosphate O-acyltransferase (EC 2.3.1.51), encoded by ADH68_RS03270.
- CTP + proton + 1,2-diisoheptadecanoyl-sn-glycerol 3-phosphate (15-methyl-hexadecanoyl, iso-C17) -> CDP-1,2-diisoheptadecanoylglycerol (15-methyl-hexadecanoyl, iso-C17) + Diphosphate in the cytosol. isoheptadecanoyl-phosphatidate cytidylyltransferase (EC 2.7.7.41), encoded by ADH68_RS08365.
- CDP-1,2-diisoheptadecanoylglycerol (15-methyl-hexadecanoyl, iso-C17) + Glycerol 3-phosphate -> CMP + proton + Phosphatidylglycerophosphate (15-methyl-hexadecanoyl, iso-C17) in the cytosol. isoheptadecanoyl-CDPdiacylglycerolsn-glycerol-3-phosphate 3-phosphatidyltransferase (EC 2.7.8.5), no gene assigned.
- Phosphatidylglycerophosphate (15-methyl-hexadecanoyl, iso-C17) + Water -> Phosphatidylglycerol (15-methyl-hexadecanoyl, iso-C17) + hydrogenphosphate in the cytosol. isoheptadecanoyl-Phosphatidylglycerophosphate phosphohydrolase (EC 3.1.3.27), no gene assigned.
- CDP-1,2-diisoheptadecanoylglycerol (15-methyl-hexadecanoyl, iso-C17) + L-serine -> CMP + proton + Phosphatidylserine (15-methyl-hexadecanoyl, iso-C17) in the cytosol. isoheptadecanoyl-CDPdiacylglycerol-serine O-phosphatidyltransferase (EC 2.7.8.8), encoded by ADH68_RS04985.
- Phosphatidylserine (15-methyl-hexadecanoyl, iso-C17) + proton -> Phosphatidylethanolamine (15-methyl-hexadecanoyl, iso-C17) + Carbon dioxide in the cytosol. isoheptadecanoyl-phosphatidylserine decarboxylase (EC 4.1.1.65), encoded by ADH68_RS04980.
- Glycerol 3-phosphate + fa11coa, Iso-C17:0 CoA Isoheptadecanoyl-CoA -> 1-isoheptadecanoyl-sn-glycerol 3-phosphate (15-methyl-hexadecanoyl, iso-C17) + Coenzyme A in the cytosol. isoheptadecanoyl-glycerol-3-phosphate O-acyltransferase (EC 2.3.1.15), no gene assigned.
- 1-isohexadecanoyl-sn-glycerol 3-phosphate (14-methyl-pentadecanoyl, iso-C16) + fa6coa,Iso-C16:0 CoA Isohexadecanoyl-CoA -> 1,2-diisohexadecanoyl-sn-glycerol 3-phosphate (14-methyl-pentadecanoyl, iso-C16) + Coenzyme A + proton in the cytosol. isohexadecanoyl-1-acylglycerol-3-phosphate O-acyltransferase (EC 2.3.1.51), encoded by ADH68_RS03270.
- CTP + proton + 1,2-diisohexadecanoyl-sn-glycerol 3-phosphate (14-methyl-pentadecanoyl, iso-C16) -> CDP-1,2-diisohexadecanoylglycerol (14-methyl-pentadecanoyl, iso-C16) + Diphosphate in the cytosol. isohexadecanoyl-phosphatidate cytidylyltransferase (EC 2.7.7.41), encoded by ADH68_RS08365.
- CDP-1,2-diisohexadecanoylglycerol (14-methyl-pentadecanoyl, iso-C16) + L-serine -> CMP + proton + Phosphatidylserine (14-methyl-pentadecanoyl, iso-C16) in the cytosol. isohexadecanoyl-CDPdiacylglycerol-serine O-phosphatidyltransferase (EC 2.7.8.8), encoded by ADH68_RS04985.
- Phosphatidylserine (14-methyl-pentadecanoyl, iso-C16) + proton -> Phosphatidylethanolamine (14-methyl-pentadecanoyl, iso-C16) + Carbon dioxide in the cytosol. isohexadecanoyl-phosphatidylserine decarboxylase (EC 4.1.1.65), encoded by ADH68_RS04980.
- 1-anteisopentadecanoyl-sn-glycerol 3-phosphate (12-methyl-tetradecanoyl, anteiso-C15) + fa4coa,Anteiso-C15:0 CoA Anteisopentadecanoyl-CoA -> 1,2-dianteisopentadecanoyl-sn-glycerol 3-phosphate (12-methyl-tetradecanoyl, anteiso-C15) + Coenzyme A + proton in the cytosol. anteisopentadecanoyl-1-acylglycerol-3-phosphate O-acyltransferase (EC 2.3.1.51), encoded by ADH68_RS03270.
- CTP + proton + 1,2-dianteisopentadecanoyl-sn-glycerol 3-phosphate (12-methyl-tetradecanoyl, anteiso-C15) -> CDP-1,2-dianteisopentadecanoylglycerol (12-methyl-tetradecanoyl, anteiso-C15) + Diphosphate in the cytosol. anteisopentadecanoyl-phosphatidate cytidylyltransferase (EC 2.7.7.41), encoded by ADH68_RS08365.
- CDP-1,2-dianteisopentadecanoylglycerol (12-methyl-tetradecanoyl, anteiso-C15) + L-serine -> CMP + proton + Phosphatidylserine (12-methyl-tetradecanoyl, anteiso-C15) in the cytosol. anteisopentadecanoyl-CDPdiacylglycerol-serine O-phosphatidyltransferase (EC 2.7.8.8), encoded by ADH68_RS04985.
- Phosphatidylserine (12-methyl-tetradecanoyl, anteiso-C15) + proton -> Phosphatidylethanolamine (12-methyl-tetradecanoyl, anteiso-C15) + Carbon dioxide in the cytosol. anteisopentadecanoyl-phosphatidylserine decarboxylase (EC 4.1.1.65), encoded by ADH68_RS04980.
- 1-anteisoheptadecanoyl-sn-glycerol 3-phosphate (14-methyl-hexadecanoyl, anteiso-C17) + fa12coa,Anteiso-C17:0 CoA Anteisoheptadecanoyl-CoA -> 1,2-dianteisoheptadecanoyl-sn-glycerol 3-phosphate (14-methyl-hexadecanoyl, anteiso-C17) + Coenzyme A in the cytosol. anteisoheptadecanoyl-1-acylglycerol-3-phosphate O-acyltransferase (EC 2.3.1.51), encoded by ADH68_RS03270.
- CTP + proton + 1,2-dianteisoheptadecanoyl-sn-glycerol 3-phosphate (14-methyl-hexadecanoyl, anteiso-C17) -> CDP-1,2-dianteisoheptadecanoylglycerol (14-methyl-hexadecanoyl, anteiso-C17) + Diphosphate in the cytosol. anteisoheptadecanoyl-phosphatidate cytidylyltransferase (EC 2.7.7.41), encoded by ADH68_RS08365.
- CDP-1,2-dianteisoheptadecanoylglycerol (14-methyl-hexadecanoyl, anteiso-C17) + Glycerol 3-phosphate -> CMP + proton + Phosphatidylglycerophosphate (14-methyl-hexadecanoyl, anteiso-C17) in the cytosol. anteisoheptadecanoyl-CDPdiacylglycerolsn-glycerol-3-phosphate 3-phosphatidyltransferase (EC 2.7.8.5), no gene assigned.
- Phosphatidylglycerophosphate (14-methyl-hexadecanoyl, anteiso-C17) + Water -> Phosphatidylglycerol (14-methyl-hexadecanoyl, anteiso-C17) + hydrogenphosphate in the cytosol. anteisoheptadecanoyl-Phosphatidylglycerophosphate phosphohydrolase (EC 3.1.3.27), no gene assigned.
- CDP-1,2-dianteisoheptadecanoylglycerol (14-methyl-hexadecanoyl, anteiso-C17) + L-serine -> CMP + proton + Phosphatidylserine (14-methyl-hexadecanoyl, anteiso-C17) in the cytosol. anteisoheptadecanoyl-CDPdiacylglycerol-serine O-phosphatidyltransferase (EC 2.7.8.8), encoded by ADH68_RS04985.
- Phosphatidylserine (14-methyl-hexadecanoyl, anteiso-C17) + proton -> Phosphatidylethanolamine (14-methyl-hexadecanoyl, anteiso-C17) + Carbon dioxide in the cytosol. anteisoheptadecanoyl-phosphatidylserine decarboxylase (EC 4.1.1.65), encoded by ADH68_RS04980.
- fa12coa,Anteiso-C17:0 CoA Anteisoheptadecanoyl-CoA + Glycerol 3-phosphate -> 1-anteisoheptadecanoyl-sn-glycerol 3-phosphate (14-methyl-hexadecanoyl, anteiso-C17) + Coenzyme A in the cytosol. anteisoheptadecanoyl-glycerol-3-phosphate O-acyltransferase (EC 2.3.1.15), no gene assigned.
- 1-tetradec-7-enoyl-sn-glycerol 3-phosphate + cis-tetradec-7-enoyl-[acyl-carrier protein] (n-C14:1) -> 1,2-ditetradec-7-enoyl-sn-glycerol 3-phosphate + acyl carrier protein in the cytosol. 1-tetradec-7-enoyl-sn-glycerol 3-phosphate O-acyltransferase (n-C14:1) (EC 2.3.1.51), encoded by ADH68_RS03270.
- CTP + proton + 1,2-ditetradec-7-enoyl-sn-glycerol 3-phosphate -> CDP-1,2-ditetradec-7-enoylglycerol + Diphosphate in the cytosol. CDP-diacylglycerol synthetase (n-C14:1) (EC 2.7.7.41), encoded by ADH68_RS08365.
- CDP-1,2-ditetradec-7-enoylglycerol + L-serine -> CMP + proton + phosphatidylserine (ditetradec-7-enoyl, n-C14:1) in the cytosol. Phosphatidylserine syntase (n-C14:1) (EC 2.7.8.8), encoded by ADH68_RS04985.
- phosphatidylserine (ditetradec-7-enoyl, n-C14:1) + proton -> phosphatidylethanolamine (ditetradec-7-enoyl, n-C14:1) + Carbon dioxide in the cytosol. Phosphatidylserine decarboxylase (n-C14:1) (EC 4.1.1.65), encoded by ADH68_RS04980.
- 1-hexadecanoyl-sn-glycerol 3-phosphate + Palmitoyl-ACP (n-C16:0ACP) -> acyl carrier protein + 1,2-dihexadecanoyl-sn-glycerol 3-phosphate in the cytosol. 1-hexadecanoyl-sn-glycerol 3-phosphate O-acyltransferase (n-C16:0) (EC 2.3.1.51), encoded by ADH68_RS03270.
- 1-hexadec-9-enoyl-sn-glycerol 3-phosphate + cis-hexadec-9-enoyl-[acyl-carrier protein] (n-C16:1) -> 1,2-dihexadec-9-enoyl-sn-glycerol 3-phosphate + acyl carrier protein in the cytosol. 1-hexadec-7-enoyl-sn-glycerol 3-phosphate O-acyltransferase (n-C16:1) (EC 2.3.1.51), encoded by ADH68_RS03270.
- CTP + proton + 1,2-dihexadec-9-enoyl-sn-glycerol 3-phosphate -> CDP-1,2-dihexadec-9-enoylglycerol + Diphosphate in the cytosol. CDP-diacylglycerol synthetase (n-C16:1) (EC 2.7.7.41), encoded by ADH68_RS08365.
- CDP-1,2-dihexadec-9-enoylglycerol + L-serine -> CMP + proton + phosphatidylserine (dihexadec-9-enoyl, n-C16:1) in the cytosol. Phosphatidylserine syntase (n-C16:1) (EC 2.7.8.8), encoded by ADH68_RS04985.
- phosphatidylserine (dihexadec-9-enoyl, n-C16:1) + proton -> phosphatidylethanolamine (dihexadec-9enoyl, n-C16:1) + Carbon dioxide in the cytosol. Phosphatidylserine decarboxylase (n-C16:1) (EC 4.1.1.65), encoded by ADH68_RS04980.
- 1-octadec-11-enoyl-sn-glycerol 3-phosphate + cis-octadec-11-enoyl-[acyl-carrier protein] (n-C18:1) -> 1,2-dioctadec-11-enoyl-sn-glycerol 3-phosphate + acyl carrier protein in the cytosol. 1-octadec-7-enoyl-sn-glycerol 3-phosphate O-acyltransferase (n-C18:1) (EC 2.3.1.51), encoded by ADH68_RS03270.
- CTP + proton + 1,2-dioctadec-11-enoyl-sn-glycerol 3-phosphate -> CDP-1,2-dioctadec-11-enoylglycerol + Diphosphate in the cytosol. CDP-diacylglycerol synthetase (n-C18:1) (EC 2.7.7.41), encoded by ADH68_RS08365.
- CDP-1,2-dioctadec-11-enoylglycerol + L-serine -> CMP + proton + phosphatidylserine (dioctadec-11-enoyl, n-C18:1) in the cytosol. Phosphatidylserine syntase (n-C18:1) (EC 2.7.8.8), encoded by ADH68_RS04985.
- phosphatidylserine (dioctadec-11-enoyl, n-C18:1) + proton -> phosphatidylethanolamine (dioctadec-11-enoyl, n-C18:1) + Carbon dioxide in the cytosol. Phosphatidylserine decarboxylase (n-C18:1) (EC 4.1.1.65), encoded by ADH68_RS04980.
- sn-Glycero-3-phosphocholine + Water -> Choline + Glycerol 3-phosphate + proton in the cytosol. Glycerophosphodiester Phosphodiesterase (Glycerophosphocholine) (EC 3.1.4.2, 3.1.4.46), encoded by ADH68_RS07775 or ADH68_RS04665 or ADH68_RS04550 or ADH68_RS04545 or ADH68_RS03740 or ADH68_RS03800.
- Glycerol 3-phosphate + Dodecanoyl-ACP (n-C12:0ACP) -> 1-acyl-sn-glycerol 3-phosphate(2-) + acyl carrier protein in the cytosol. glycerol-3-phosphate acyltransferase (C12:0) (EC 2.3.1.15), no gene assigned.
- 1-acyl-sn-glycerol 3-phosphate(2-) + Dodecanoyl-ACP (n-C12:0ACP) -> 1,2-didodecanoyl-sn-glycerol 3-phosphate + acyl carrier protein in the cytosol. 1-tetradecanoyl-sn-glycerol 3-phosphate O-acyltransferase (n-C12:0) (EC 2.3.1.51), encoded by ADH68_RS03270.
- CTP + proton + 1,2-didodecanoyl-sn-glycerol 3-phosphate -> CDP-1,2-didodecanoylglycerol + Diphosphate in the cytosol. CDP-diacylglycerol synthetase (n-C12:0) (EC 2.7.7.41), encoded by ADH68_RS08365.
- CDP-1,2-didodecanoylglycerol + L-serine -> CMP + proton + phosphatidylserine (didodecanoyl, n-C12:0) in the cytosol. Phosphatidylserine syntase (n-C12:0) (EC 2.7.8.8), encoded by ADH68_RS04985.
- phosphatidylserine (didodecanoyl, n-C12:0) + proton -> phosphatidylethanolamine (didodecanoyl, n-C12:0) + Carbon dioxide in the cytosol. Phosphatidylserine decarboxylase (n-C12:0) (EC 4.1.1.65), encoded by ADH68_RS04980.
- 1-acyl-sn-glycerol 3-phosphate(2-) + Water -> laurate + Glycerol 3-phosphate + proton in the cytosol. Lysophospholipase L1 (2-acylglycerophosphotidate, n-C12:0) (EC 3.1.1.5), encoded by ADH68_RS10450.
- Glycerol 3-phosphate + Octadecanoyl-ACP (n-C18:0ACP) -> 1-octadecanoyl-sn-glycerol 3-phosphate + acyl carrier protein in the cytosol. glycerol-3-phosphate acyltransferase (C18:0) (EC 2.3.1.15), no gene assigned.
- Octadecanoyl-ACP (n-C18:0ACP) + 1-octadecanoyl-sn-glycerol 3-phosphate -> acyl carrier protein + 1,2-dioctadecanoyl-sn-glycerol 3-phosphate in the cytosol. 1-octadecanoyl-sn-glycerol 3-phosphate O-acyltransferase (n-C18:0) (EC 2.3.1.51), encoded by ADH68_RS03270.
- 1-octadecanoyl-sn-glycerol 3-phosphate + Water -> Glycerol 3-phosphate + proton + octadecanoate (n-C18:0) in the cytosol. Lysophospholipase L1 (2-acylglycerophosphotidate, n-C18:0) (EC 3.1.1.5), encoded by ADH68_RS10450.
- Glycerol 3-phosphate + Nicotinamide adenine dinucleotide <-> Dihydroxyacetone phosphate + proton + Nicotinamide adenine dinucleotide - reduced in the cytosol. Glycerol-3-Phosphate Dehydrogenase (NAD) (EC 1.1.1.94), encoded by ADH68_RS05670.
- Flavin adenine dinucleotide oxidized + Glycerol 3-phosphate -> Flavin adenine dinucleotide reduced + Dihydroxyacetone phosphate in the cytosol. glycerol 3 phosphate dehydrogenase FAD irreversible, encoded by ADH68_RS03725 or ADH68_RS03720.
- 1-tetradecanoyl-sn-glycerol 3-phosphate + Water -> Glycerol 3-phosphate + proton + tetradecanoate (n-C14:0) in the cytosol. Lysophospholipase L1 (2-acylglycerophosphotidate, n-C14:0) (EC 3.1.1.5), encoded by ADH68_RS10450.
- 1-tetradec-7-enoyl-sn-glycerol 3-phosphate + Water -> tetradecenoate (n-C14:1) + Glycerol 3-phosphate + proton in the cytosol. Lysophospholipase L1 (2-acylglycerophosphotidate, n-C14:1) (EC 3.1.1.5), encoded by ADH68_RS10450.
- 1-hexadecanoyl-sn-glycerol 3-phosphate + Water -> Glycerol 3-phosphate + proton + Hexadecanoate (n-C16:0) in the cytosol. Lysophospholipase L1 (2-acylglycerophosphotidate, n-C16:0) (EC 3.1.1.5), encoded by ADH68_RS10450.
- 1-hexadec-9-enoyl-sn-glycerol 3-phosphate + Water -> Glycerol 3-phosphate + proton + Hexadecenoate (n-C16:1) in the cytosol. Lysophospholipase L1 (2-acylglycerophosphotidate, n-C16:1) (EC 3.1.1.5), encoded by ADH68_RS10450.
- 1-octadec-11-enoyl-sn-glycerol 3-phosphate + Water -> Glycerol 3-phosphate + proton + octadecenoate (n-C18:1) in the cytosol. Lysophospholipase L1 (2-acylglycerophosphotidate, n-C18:1) (EC 3.1.1.5), encoded by ADH68_RS10450.
- 1-Acyl-sn-glycero-3-phosphoethanolamine (n-C12:0) + Water -> laurate + sn-Glycero-3-phosphoethanolamine + proton in the cytosol. Lysophospholipase L1 (2-acylglycerophosphoethanolamine, n-C12:0) (EC 3.1.1.5), encoded by ADH68_RS10450.
- sn-Glycero-3-phosphoethanolamine + Water -> Ethanolamine + Glycerol 3-phosphate + proton in the cytosol. Glycerophosphodiester phosphodiesterase (Glycerophosphoethanolamine) (EC 3.1.4.46), encoded by ADH68_RS03800 or ADH68_RS03740 or ADH68_RS04545 or ADH68_RS04550 or ADH68_RS04665 or ADH68_RS07775.
- 1-Acyl-sn-glycero-3-phosphoethanolamine (n-C14:0) + Water -> sn-Glycero-3-phosphoethanolamine + proton + tetradecanoate (n-C14:0) in the cytosol. Lysophospholipase L1 (2-acylglycerophosphoethanolamine, n-C14:0) (EC 3.1.1.5), encoded by ADH68_RS10450.
- 1-Acyl-sn-glycero-3-phosphoethanolamine (n-C14:1) + Water -> sn-Glycero-3-phosphoethanolamine + proton + tetradecenoate (n-C14:1) in the cytosol. Lysophospholipase L1 (2-acylglycerophosphoethanolamine, n-C14:1) (EC 3.1.1.5), encoded by ADH68_RS10450.
- 1-Acyl-sn-glycero-3-phosphoethanolamine (n-C16:0) + Water -> sn-Glycero-3-phosphoethanolamine + proton + Hexadecanoate (n-C16:0) in the cytosol. Lysophospholipase L1 (2-acylglycerophosphoethanolamine, n-C16:0) (EC 3.1.1.5), encoded by ADH68_RS10450.
- 1-Acyl-sn-glycero-3-phosphoethanolamine (n-C16:1) + Water -> sn-Glycero-3-phosphoethanolamine + proton + Hexadecenoate (n-C16:1) in the cytosol. Lysophospholipase L1 (2-acylglycerophosphoethanolamine, n-C16:1) (EC 3.1.1.5), encoded by ADH68_RS10450.
- 1-Acyl-sn-glycero-3-phosphoethanolamine (n-C18:0) + Water -> sn-Glycero-3-phosphoethanolamine + proton + octadecanoate (n-C18:0) in the cytosol. Lysophospholipase L1 (2-acylglycerophosphoethanolamine, n-C18:0) (EC 3.1.1.5), encoded by ADH68_RS10450.
- 1-Acyl-sn-glycero-3-phosphoethanolamine (n-C18:1) + Water -> sn-Glycero-3-phosphoethanolamine + proton + octadecenoate (n-C18:1) in the cytosol. Lysophospholipase L1 (2-acylglycerophosphoethanolamine, n-C18:1) (EC 3.1.1.5), encoded by ADH68_RS10450.
- 1-Acyl-sn-glycero-3-phosphoglycerol (n-C12:0) + Water -> laurate + Glycerophosphoglycerol + proton in the cytosol. Lysophospholipase L1 (2-acylglycerophosphoglycerol, n-C12:0) (EC 3.1.1.5), encoded by ADH68_RS10450.
- Glycerophosphoglycerol + Water -> Glycerol 3-phosphate + Glycerol + proton in the cytosol. Glycerophosphodiester phosphodiesterase (Glycerophosphoglycerol) (EC 3.1.4.46), encoded by ADH68_RS07775 or ADH68_RS04665 or ADH68_RS04545 or ADH68_RS04550 or ADH68_RS03800 or ADH68_RS03740.
- 1-Acyl-sn-glycero-3-phosphoglycerol (n-C14:0) + Water -> Glycerophosphoglycerol + proton + tetradecanoate (n-C14:0) in the cytosol. Lysophospholipase L1 (2-acylglycerophosphoglycerol, n-C14:0) (EC 3.1.1.5), encoded by ADH68_RS10450.
- 1-Acyl-sn-glycero-3-phosphoglycerol (n-C14:1) + Water -> Glycerophosphoglycerol + proton + tetradecenoate (n-C14:1) in the cytosol. Lysophospholipase L1 (2-acylglycerophosphoglycerol, n-C14:1) (EC 3.1.1.5), encoded by ADH68_RS10450.
- 1-Acyl-sn-glycero-3-phosphoglycerol (n-C16:0) + Water -> Glycerophosphoglycerol + proton + Hexadecanoate (n-C16:0) in the cytosol. Lysophospholipase L1 (2-acylglycerophosphoglycerol, n-C16:0) (EC 3.1.1.5), encoded by ADH68_RS10450.
- 1-Acyl-sn-glycero-3-phosphoglycerol (n-C16:1) + Water -> Glycerophosphoglycerol + proton + Hexadecenoate (n-C16:1) in the cytosol. Lysophospholipase L1 (2-acylglycerophosphoglycerol, n-C16:1) (EC 3.1.1.5), encoded by ADH68_RS10450.
- 1-Acyl-sn-glycero-3-phosphoglycerol (n-C18:0) + Water -> Glycerophosphoglycerol + proton + octadecanoate (n-C18:0) in the cytosol. Lysophospholipase L1 (2-acylglycerophosphoglycerol, n-C18:0) (EC 3.1.1.5), encoded by ADH68_RS10450.
- 1-Acyl-sn-glycero-3-phosphoglycerol (n-C18:1) + Water -> Glycerophosphoglycerol + proton + octadecenoate (n-C18:1) in the cytosol. Lysophospholipase L1 (2-acylglycerophosphoglycerol, n-C18:1) (EC 3.1.1.5), encoded by ADH68_RS10450.
- 2-dodecanoyl-sn-glycerol 3-phosphate + Water -> laurate + Glycerol 3-phosphate + 2 proton in the cytosol. Lysophospholipase L2 (2-acylglycerophosphotidate, n-C12:0) (EC 3.1.1.5), encoded by ADH68_RS10450.
- 2-tetradecanoyl-sn-glycerol 3-phosphate + Water -> Glycerol 3-phosphate + 2 proton + tetradecanoate (n-C14:0) in the cytosol. Lysophospholipase L2 (2-acylglycerophosphotidate, n-C14:0) (EC 3.1.1.5), encoded by ADH68_RS10450.
- 2-tetradec-7-enoyl-sn-glycerol 3-phosphate + Water -> Glycerol 3-phosphate + 2 proton + tetradecenoate (n-C14:1) in the cytosol. Lysophospholipase L2 (2-acylglycerophosphotidate, n-C14:1) (EC 3.1.1.5), encoded by ADH68_RS10450.
- 2-hexadecanoyl-sn-glycerol 3-phosphate + Water -> Glycerol 3-phosphate + 2 proton + Hexadecanoate (n-C16:0) in the cytosol. Lysophospholipase L2 (2-acylglycerophosphotidate, n-C16:0) (EC 3.1.1.5), encoded by ADH68_RS10450.
- 2-hexadec-9-enoyl-sn-glycerol 3-phosphate + Water -> Glycerol 3-phosphate + 2 proton + Hexadecenoate (n-C16:1) in the cytosol. Lysophospholipase L2 (2-acylglycerophosphotidate, n-C16:1) (EC 3.1.1.5), encoded by ADH68_RS10450.
- 2-octadecanoyl-sn-glycerol 3-phosphate + Water -> Glycerol 3-phosphate + 2 proton + octadecanoate (n-C18:0) in the cytosol. Lysophospholipase L2 (2-acylglycerophosphotidate, n-C18:0) (EC 3.1.1.5), encoded by ADH68_RS10450.
- 2-octadec-11-enoyl-sn-glycerol 3-phosphate + Water -> Glycerol 3-phosphate + 2 proton + octadecenoate (n-C18:1) in the cytosol. Lysophospholipase L2 (2-acylglycerophosphotidate, n-C18:1) (EC 3.1.1.5), encoded by ADH68_RS10450.
- 2-Acyl-sn-glycero-3-phosphoethanolamine (n-C12:0) + Water -> laurate + sn-Glycero-3-phosphoethanolamine + proton in the cytosol. Lysophospholipase L2 (2-acylglycerophosphoethanolamine, n-C12:0) (EC 3.1.1.5), encoded by ADH68_RS10450.
- 2-Acyl-sn-glycero-3-phosphoethanolamine (n-C14:0) + Water -> sn-Glycero-3-phosphoethanolamine + proton + tetradecanoate (n-C14:0) in the cytosol. Lysophospholipase L2 (2-acylglycerophosphoethanolamine, n-C14:0) (EC 3.1.1.5), encoded by ADH68_RS10450.
- 2-Acyl-sn-glycero-3-phosphoethanolamine (n-C14:1) + Water -> sn-Glycero-3-phosphoethanolamine + proton + tetradecenoate (n-C14:1) in the cytosol. Lysophospholipase L2 (2-acylglycerophosphoethanolamine, n-C14:1) (EC 3.1.1.5), encoded by ADH68_RS10450.
- 2-Acyl-sn-glycero-3-phosphoethanolamine (n-C16:0) + Water -> sn-Glycero-3-phosphoethanolamine + proton + Hexadecanoate (n-C16:0) in the cytosol. Lysophospholipase L2 (2-acylglycerophosphoethanolamine, n-C16:0) (EC 3.1.1.5), encoded by ADH68_RS10450.
- 2-Acyl-sn-glycero-3-phosphoethanolamine (n-C16:1) + Water -> sn-Glycero-3-phosphoethanolamine + proton + Hexadecenoate (n-C16:1) in the cytosol. Lysophospholipase L2 (2-acylglycerophosphoethanolamine, n-C16:1) (EC 3.1.1.5), encoded by ADH68_RS10450.
- 2-Acyl-sn-glycero-3-phosphoethanolamine (n-C18:0) + Water -> sn-Glycero-3-phosphoethanolamine + proton + octadecanoate (n-C18:0) in the cytosol. Lysophospholipase L2 (2-acylglycerophosphoethanolamine, n-C18:0) (EC 3.1.1.5), encoded by ADH68_RS10450.
- 2-Acyl-sn-glycero-3-phosphoethanolamine (n-C18:1) + Water -> sn-Glycero-3-phosphoethanolamine + proton + octadecenoate (n-C18:1) in the cytosol. Lysophospholipase L2 (2-acylglycerophosphoethanolamine, n-C18:1) (EC 3.1.1.5), encoded by ADH68_RS10450.
- 2-Acyl-sn-glycero-3-phosphoglycerol (n-C12:0) + Water -> laurate + Glycerophosphoglycerol + proton in the cytosol. Lysophospholipase L2 (2-acylglycerophosphoglycerol, n-C12:0) (EC 3.1.1.5), encoded by ADH68_RS10450.
- 2-Acyl-sn-glycero-3-phosphoglycerol (n-C14:0) + Water -> Glycerophosphoglycerol + proton + tetradecanoate (n-C14:0) in the cytosol. Lysophospholipase L2 (2-acylglycerophosphoglycerol, n-C14:0) (EC 3.1.1.5), encoded by ADH68_RS10450.
- 2-Acyl-sn-glycero-3-phosphoglycerol (n-C14:1) + Water -> Glycerophosphoglycerol + proton + tetradecenoate (n-C14:1) in the cytosol. Lysophospholipase L2 (2-acylglycerophosphoglycerol, n-C14:1) (EC 3.1.1.5), encoded by ADH68_RS10450.
- 2-Acyl-sn-glycero-3-phosphoglycerol (n-C16:0) + Water -> Glycerophosphoglycerol + proton + Hexadecanoate (n-C16:0) in the cytosol. Lysophospholipase L2 (2-acylglycerophosphoglycerol, n-C16:0) (EC 3.1.1.5), encoded by ADH68_RS10450.
- 2-Acyl-sn-glycero-3-phosphoglycerol (n-C16:1) + Water -> Glycerophosphoglycerol + proton + Hexadecenoate (n-C16:1) in the cytosol. Lysophospholipase L2 (2-acylglycerophosphoglycerol, n-C16:1) (EC 3.1.1.5), encoded by ADH68_RS10450.
- 2-Acyl-sn-glycero-3-phosphoglycerol (n-C18:0) + Water -> Glycerophosphoglycerol + proton + octadecanoate (n-C18:0) in the cytosol. Lysophospholipase L2 (2-acylglycerophosphoglycerol, n-C18:0) (EC 3.1.1.5), encoded by ADH68_RS10450.
- 2-Acyl-sn-glycero-3-phosphoglycerol (n-C18:1) + Water -> Glycerophosphoglycerol + proton + octadecenoate (n-C18:1) in the cytosol. Lysophospholipase L2 (2-acylglycerophosphoglycerol, n-C18:1) (EC 3.1.1.5), encoded by ADH68_RS10450.